Tetrahydrobiopterin metabolism in Escherichia coli LCT EC59
Subsystem of AGORA2 Escherichia coli LCT EC59, a genome-scale metabolic model of Escherichia coli LCT EC59, version 2.01. It holds 3 reactions and 2 genes.

1. 6, 7-Dihydropteridine Reductase, EC 1.5.1.34
   6,7-dihydrobiopterin + proton + Nicotinamide adenine dinucleotide - reduced -> Nicotinamide adenine dinucleotide + 5,6,7,8-tetrahydrobiopterin  (cytosol)
   Genes: D836_RS0119615

2. GTP Cyclohydrolase I, EC 3.5.4.16
   GTP + Water -> 7,8-dihydroneopterin 3-triphosphate(4-) + Formate + proton  (cytosol)
   Genes: 1258580.3.198_1.peg

3. NADPH:6, 7-Dihydropteridine Oxidoreductase Ec:1.5.1.34
   6,7-dihydrobiopterin + proton + Nicotinamide adenine dinucleotide phosphate - reduced -> Nicotinamide adenine dinucleotide phosphate + 5,6,7,8-tetrahydrobiopterin  (cytosol)
   Genes: D836_RS0119615